One subsystem of 44AHJD-like_phages_Staphylococcus_phage_SAP-2_SEED_model (sandialabs/RetSynth), a genome-scale metabolic model of an organism or community that the file does not name: 3 reactions.
The model file names no subsystems; reactions are grouped by the subsystem or pathway that their identifiers have in BiGG, VMH, KEGG or MetaCyc, so a group may be only a fragment of its pathway.

- L-2-Amino-6-oxopimelate -> H+ + H2O + tetrahydrodipicolinate in the cytosol_0. rxn03012 (EC 3.5.99.-), encoded by unknown gene.
- ATP + UDP-N-acetylmuramoyl-L-alanyl-D-glutamate + meso-2,6-Diaminopimelate -> H+ + Phosphate + UDP-N-acetylmuramoyl-L-alanyl-D-gamma-glutamyl-meso-2-6-diaminopimelate + ADP in the cytosol_0. UDP-N-acetylmuramoyl-L-alanyl-D-glutamate:meso-2,6- (EC 6.3.2.13), encoded by unknown gene.
- ATP + UDP-N-acetylmuramoyl-L-alanyl-D-gamma-glutamyl-meso-2-6-diaminopimelate + Ala-Ala -> H+ + Phosphate + ADP + UDP-N-acetylmuramoyl-L-alanyl-D-glutamyl-6-carboxy-L-lysyl-D-alanyl- D-alanine in the cytosol_0. UDP-N-acetylmuramoyl-L-alanyl-D-glutamyl-meso-2,6- (EC 6.3.2.10), encoded by unknown gene.

Subsystem: Lysine biosynthesis